A KEGG organism pathway
Organism: Xanthomonas hortorum (Prokaryotes > Bacteria > other Gammaproteobacteria > Xanthomonas)
The steps and any description are KEGG's general ones. This genome's genes are matched to them by orthology.

Reaction sequence 1
Step 1: D-Glucuronate <=> D-Fructuronate (R01482, EC 5.3.1.12). Catalysed by glucuronate isomerase: XJ27_14910.
Step 2: D-Fructuronate <=> D-Mannonate. D-Mannonate + NAD+ <=> D-Fructuronate + NADH + H+ (R02454, EC 1.1.1.57). Catalysed by fructuronate reductase: XJ27_14870.
Step 3: D-Mannonate <=> 2-Dehydro-3-deoxy-D-gluconate. D-Mannonate <=> 2-Dehydro-3-deoxy-D-gluconate + H2O (R05606, EC 4.2.1.8). Catalysed by mannonate dehydratase: XJ27_14855.
Step 4: 2-Dehydro-3-deoxy-D-gluconate <=> 2-Dehydro-3-deoxy-6-phospho-D-gluconate. ATP + 2-Dehydro-3-deoxy-D-gluconate <=> ADP + 2-Dehydro-3-deoxy-6-phospho-D-gluconate (R01541, EC 2.7.1.45). Catalysed by 2-dehydro-3-deoxygluconokinase: XJ27_16315.
Step 5: 2-Dehydro-3-deoxy-6-phospho-D-gluconate <=> Pyruvate + D-Glyceraldehyde 3-phosphate. 2-Dehydro-3-deoxy-6-phospho-D-gluconate <=> D-Glyceraldehyde 3-phosphate + Pyruvate (R05605, EC 4.1.2.14). Catalysed by 2-dehydro-3-deoxyphosphogluconate aldolase / (4S)-4-hydroxy-2-oxoglutarate aldolase: XJ27_04775.

Reaction sequence 2 (genes listed for only part of it)
Step 1: Pectin => Pectate. Pectin + n H2O <=> n Methanol + Pectate (R02362, EC 3.1.1.11). Catalysed by pectinesterase: XJ27_16330.
Step 2: Pectate => Digalacturonate. Pectate + H2O <=> Digalacturonate + Pectate (R02360, EC 3.2.1.15). Catalysed by polygalacturonase: XJ27_05455, XJ27_19425.
Step 3: Digalacturonate => D-Galacturonate. Reaction R07413. No gene is listed for this step.

Further reactions
UDP-glucose <=> UDP-glucuronate. UDP-glucose + H2O + 2 NAD+ <=> UDP-glucuronate + 2 NADH + 2 H+ (R00286, EC 1.1.1.22). Catalysed by UDPglucose 6-dehydrogenase: XJ27_01080.
D-Xylulose <=> D-Xylulose 5-phosphate. ATP + D-Xylulose <=> ADP + D-Xylulose 5-phosphate (R01639, EC 2.7.1.17). Catalysed by xylulokinase: XJ27_02280.
D-Glucose 1-phosphate => UDP-glucose. UTP + D-Glucose 1-phosphate <=> Diphosphate + UDP-glucose (R00289, EC 2.7.7.9). Catalysed by UTP--glucose-1-phosphate uridylyltransferase: XJ27_05050.
D-Galacturonate <=> D-Tagaturonate (R01983, EC 5.3.1.12). Catalysed by glucuronate isomerase: XJ27_14910.
2,5-Dioxopentanoate => 2-Oxoglutarate. 2,5-Dioxopentanoate + NADP+ + H2O <=> 2-Oxoglutarate + NADPH + H+ (R00264, EC 1.2.1.26). Catalysed by 2,5-dioxopentanoate dehydrogenase: XJ27_06600.
D-Xylose <=> D-Xylulose (R01432, EC 5.3.1.5). Catalysed by xylose isomerase: XJ27_02285, XJ27_14835.
Pectate => D-Galacturonate. Pectate + H2O <=> D-Galacturonate + Pectate (R01982, EC 3.2.1.15). Catalysed by polygalacturonase: XJ27_05455, XJ27_19425.
Pectate => 4-(4-Deoxy-alpha-D-gluc-4-enuronosyl)-D-galacturonate. Pectate <=> 4-(4-Deoxy-alpha-D-gluc-4-enuronosyl)-D-galacturonate + Pectate (R02361, EC 4.2.2.2). Catalysed by pectate lyase: XJ27_05440, XJ27_05675, XJ27_11890.
5-Dehydro-4-deoxy-D-glucuronate <=> (4S)-4,6-Dihydroxy-2,5-dioxohexanoate (R04383, EC 5.3.1.17). Catalysed by 4-deoxy-L-threo-5-hexosulose-uronate ketol-isomerase: XJ27_16525.
2-Dehydro-3-deoxy-D-gluconate <=> (4S)-4,6-Dihydroxy-2,5-dioxohexanoate. 2-Dehydro-3-deoxy-D-gluconate + NAD+ <=> (4S)-4,6-Dihydroxy-2,5-dioxohexanoate + NADH + H+ (R01542, EC 1.1.1.127). Catalysed by 2-dehydro-3-deoxy-D-gluconate 5-dehydrogenase: XJ27_16530.
D-Ribulose 5-phosphate <=> D-Xylulose 5-phosphate (R01529, EC 5.1.3.1). Catalysed by ribulose-phosphate 3-epimerase: XJ27_18110.

The pathway described above: Pentose and glucuronate interconversions - Xanthomonas hortorum
KEGG pathway xhr00040
Class: Metabolism > Carbohydrate metabolism

Modules complete in this genome
Glucuronate degradation, glucuronate => pyruvate + glyceraldehyde-3P (M00061)
